Cyanoamino acid metabolism in Methanosarcina mazei (strain ATCC BAA-159 / DSM 3647 / Goe1 / Go1 / JCM 11833 / OCM 88)
Subsystem of Path2Models BMID000000140453, a genome-scale metabolic model of Methanosarcina mazei (strain ATCC BAA-159 / DSM 3647 / Goe1 / Go1 / JCM 11833 / OCM 88). It holds 5 reactions and 7 genes.
The model assigns no subsystems; reactions are grouped by the KEGG pathway of their KEGG reaction, so a group may be only a fragment of its pathway. Arrows are two-way because the pipeline did not curate directions.

1. 5,10-Methylenetetrahydrofolate:glycine hydroxymethyltransferase (MNXR2619_i), EC 2.1.2.1
   (6R)-5,10-methylenetetrahydrofolate + H2O + glycine <-> L-serine + (6S)-5,6,7,8-tetrahydrofolate  (intracellular)
   Genes: glyA [MM_0442] or MetaCyc_GCK2_459_MONOMER

2. alpha-Aminopropiononitrile aminohydrolase (MNXR35865_i), EC 3.5.5.1
   H(+) + 2 H2O + alpha-aminopropionitrile <-> NH4(+) + alanine  (intracellular)
   Genes: MM_RS06360 [MM_1229]

3. gamma-Amino-gamma-cyanobutanoate aminohydrolase (MNXR59296_i), EC 3.5.5.1
   2 H2O + gamma-Amino-gamma-cyanobutanoate <-> NH4(+) + glutamate(1-)  (intracellular)
   Genes: MM_RS06360 [MM_1229]

4. L-aspartate:ammonia ligase (AMP-forming) (MNXR844_i), EC 6.3.1.1, 6.3.5.4
   H(+) + diphosphate(3-) + AMP + L-asparagine zwitterion <-> NH4(+) + ATP + L-aspartate(1-)  (intracellular)
   Genes: MM_RS07005 [MM_1351] or MM_RS14550 [MM_2805] or MetaCyc_GCK2_2866_MONOMER

5. L-Asparagine amidohydrolase (MNXR842_i), EC 3.5.1.1, 3.5.1.38, 3.5.5.4
   NH4(+) + L-aspartate(1-) <-> L-asparagine zwitterion + H2O  (intracellular)
   Genes: MM_RS07005 [MM_1351] or MM_RS14550 [MM_2805] or MetaCyc_GCK2_2362_MONOMER